bin_48 (msysbio/microbetag): genome-scale metabolic model of an organism or community that the file does not name
File bin_48.xml in the GitHub repository msysbio/microbetag.

The model has 2195 reactions, 1506 metabolites and 734 genes. Metabolites by compartment: cytosol 1003, periplasm 266, extracellular space 237.
The model file names no subsystems; reactions are grouped by the subsystem or pathway that their identifiers have in BiGG, VMH, KEGG or MetaCyc, so a group may be only a fragment of its pathway.

Subsystems (reactions, genes):
- Reactions with no subsystem: 240, 9
- Transport, Inner Membrane: 168, 61
- Fatty Acid Metabolism: 124, 8
- Glycerophospholipid metabolism: 115, 16
- Cofactor and Prosthetic Group Biosynthesis: 113, 100
- Nucleotide Salvage Pathway: 102, 57
- Transport: 102, 35
- Alternate Carbon Metabolism: 87, 57
- PHAs Metabolism: 72, 3
- Transport, Outer Membrane Porin: 70, 2
- Transport, Outer Membrane: 69, 9
- Membrane Lipid Metabolism: 55, 15
- Inorganic Ion Transport and Metabolism: 49, 40
- Cell Envelope Biosynthesis: 47, 27
- Arginine and proline metabolism: 38, 29
- Oxidative Phosphorylation: 34, 47
- Murein Recycling: 33, 20
- Amino Acid Metabolism: 26, 5
- Purine and Pyrimidine Biosynthesis: 26, 23
- Transport, extracellular: 22, 13
- Methionine Metabolism: 21, 21
- Tyrosine, Tryptophan, and Phenylalanine Metabolism: 21, 22
- Valine, leucine, and isoleucine metabolism: 20, 14
- Glycolysis / Gluconeogenesis: 18, 27
- Transport, solvent extrusion: 17, 10
- Cysteine Metabolism: 15, 21
- Threonine and Lysine Metabolism: 15, 19
- Murein Biosynthesis: 15, 11
- Alternate Carbon and Nitrogen source, Dipeptide Metabolism: 14, 2
- Transport, ABC system: 14, 1
- Histidine metabolism: 14, 13
- Pyruvate metabolism: 13, 13
- Pentose phosphate pathway: 13, 12
- Glycine and Serine Metabolism: 12, 9
- Amino acids and related molecules: 11, 5
- Folate Metabolism: 11, 14
- Lipids: 10, 6
- Citric Acid Cycle: 10, 14
- Nitrogen metabolism: 10, 10
- Exchange and demand reactions: 9, 0
- Butanoate metabolism: 9, 5
- Xenobiotic tolerance: 9, 4
- Valine, leucine and isoleucine degradation: 9, 11
- Lysine metabolism: 8, 6
- Fatty Acid Degradation: 8, 6
- Alanine and Aspartate Metabolism: 8, 14
- Alternate Carbon and Nitrogen source, Amines and Polyamines Metabolism: 8, 2
- Iron uptake and metabolism: 8, 3
- Anaplerotic Reactions: 8, 8
- Metabolite Repair: 8, 2
- Fructose and mannose metabolism: 7, 6
- Nucleotide Metabolism: 7, 4
- Glycine, serine and threonine metabolism: 7, 9
- Fatty acid activation: 7, 1
- Alternate Carbon and Nitrogen source, D Amino acids Metabolism: 6, 1
- Tyrosine metabolism: 6, 4
- Aromatic Compounds Degradation, Nicotinic acid pathway: 6, 2
- Selenoamino acid metabolism: 6, 4
- Carbohydrate Metabolism: 5, 4
- Phenylalanine, tyrosine and tryptophan biosynthesis: 5, 5
- Carbohydrates and related molecules: 5, 5
- Heavy Metal Tolerance: 5, 3
- 4 hydroxyphenylacetate catabolism: 5, 1
- Alternate Carbon, Ascorbate and Aldarate Metabolism: 4, 3
- Nucleotides: 4, 4
- Lipid Metabolism: 4, 2
- Methylglyoxal Metabolism: 4, 7
- Other Amino Acid Metabolism: 4, 3
- Galactose metabolism: 4, 3
- Fatty acid synthesis: 4, 4
- Glutamate metabolism: 4, 4
- Amino acid metabolism: Valine, Leucine and Isoleucine biosynthesis: 3, 3
- Propanoate metabolism: 3, 2
- Purine metabolism: 3, 2
- Starch and sucrose metabolism: 3, 3
- Cell Envelope Biosynthesis, Cellulose Metabolism: 3, 1
- Aromatic Compound degradation: 3, 0
- Glutathione metabolism: 3, 1
- Terpenoid backbone biosynthesis: 3, 2
- Vitamins and Cofactor Biosynthesis: 3, 1
- Mannan Metabolism: 3, 1
- Vitamin B6 metabolism: 3, 1
- Energy Production and Conversion: 2, 1
- Purine synthesis: 2, 1
- Transport of unknown mechanism: 2, 0
- Purine metabolism (De novo): 2, 2
- TCA cycle: 2, 2
- Stickland Reaction: 2, 1
- Glycerolipid metabolism: 2, 2
- Redox Metabolism: 2, 2
- Tryptophan metabolism: 2, 3
- Methionine Salvage: 2, 1
- Sulfite metabolism: 2, 1
- Aromatic Compounds Degradation, Phenylacetyl CoA Catabolom: 2, 1
- Pyrimidine metabolism: 2, 2
- Glyoxylate and dicarboxylate metabolism: 2, 2
- Folate biosynthesis: 2, 2
- Riboflavin metabolism: 2, 2
- NAD Metabolism: 2, 3
- Secondary transporters: 2, 0
- Membrane Metabolism: 2, 1
- Glyoxylate Metabolism: 2, 1
- Central Metabolism: 2, 1
- Biomass and maintenance functions: 2, 2
- Gluconeogenesis: 2, 2
- Inorganic polyphosphates metabolism: 2, 1
- 1 2 Propanediol Catabolism: 1, 0
- Alanine, aspartate and glutamate metabolism: 1, 1
- Urea cycle and metabolism of amino groups: 1, 1
- Cofactor and Prosthetic Group Biosynthesis, Thiamine Metabolism: 1, 0
- Alternate Carbon and Nitrogen source, Hydroxy proline metabolism: 1, 1
- Glycolysis/Gluconeogensis/Butanoate metabolism: 1, 0
- Amino acid metabolism: Cysteine and Methionine metabolism: 1, 1
- Ubiquinone Biosynthesis: 1, 1
- Cofactor and Prosthetic Group Biosynthesis, Pantothenate and CoA Biosynthesis: 1, 1
- Sulfur metabolism: 1, 2
- Urea cycle/amino group metabolism: 1, 1
- Cellulose Metabolism: 1, 1
- Carbon metabolism: 1, 0
- Cysteine and methionine metabolism: 1, 0
- Lysine biosynthesis: 1, 1
- Methane metabolism: 1, 3
- Glycolysis: 1, 1
- Glucan Metabolism: 1, 1
- Amino acid metabolism: Alanine, Aspartate and Glutamate metabolism: 1, 1
- Photorespiration/Glyoxylate Degredation: 1, 1
- Hydrogen production: 1, 0
- Energy Metabolism: 1, 1
- Citrate cycle (TCA cycle): 1, 1
- Fatty acid elongation: 1, 3
- L-alpha-aminoadipic acid (L-AAA) biosynthesis: 1, 0
- Alternate Carbon: 1, 1
- Cofactor and Prosthetic Group Biosynthesis, Terpenoid backbone biosynthesis: 1, 1
- Inositol phosphate metabolism: 1, 0
- Nicotinate and nicotinamide metabolism: 1, 1
- Channel-type facilitator: 1, 1
- ATP-driven transport: 1, 1
- Other: 1, 0
- NO3 transport: 1, 1
- Membrane bioenergetics: 1, 1
- Lysine degradation: 1, 1
- Aromatic Acid Breakdown: 1, 1
- D-Arginine and D-ornithine metabolism: 1, 0
- Phenylalanine metabolism: 1, 1
- Aromatic Compounds Degradation, Homogentisate pathway: 1, 1
- Translation: 1, 1
- Pyridoxine Metabolism: 1, 1
- PEP-dependent transporter: 1, 1
- ROS Detoxification: 1, 1
- Glycogen and sucrose metabolism: 1, 0
- Phosphate and sulfur: 1, 2
- Cofactor and Prosthetic Group Metabolism: 1, 5
- Aminosugar metabolism: 1, 0

Biomass reaction Biomass reaction: 0.000223 10-Formyltetrahydrofolate + 0.513689 L-Alanine + 0.000223 S-Adenosyl-L-methionine + 0.295792 L-Arginine + 0.241055 L-Asparagine + 0.241055 L-Aspartate + 54.1248 ATP + 0.005205 Calcium + 0.005205 Chloride + 0.000576 Coenzyme A + 0.0001 Co2+ + 0.133508 CTP + 0.000709 Copper + 0.09158 L-Cysteine + 0.026166 DATP + 0.027017 DCTP + 0.027017 DGTP + 0.026166 DTTP + 0.000223 Flavin adenine dinucleotide oxidized + 0.006715 Fe2+ + 0.007808 Iron (Fe3+) + 0.26316 L-Glutamine + 0.26316 L-Glutamate + 0.612638 Glycine + 0.215096 GTP + 48.6015 H2O + 0.094738 L-Histidine + 0.290529 L-Isoleucine + 0.195193 Potassium + 0.450531 L-Leucine + 0.343161 L-Lysine + 0.153686 L-Methionine + 0.008675 Magnesium + 0.000223 5,10-Methylenetetrahydrofolate + 0.000691 Manganese + 0.0001 Menaquinol 8 + 0.001831 Nicotinamide adenine dinucleotide + 0.000447 Nicotinamide adenine dinucleotide phosphate + 0.185265 L-Phenylalanine + 0.221055 L-Proline + 0.000223 Pyridoxal 5'-phosphate + 0.000223 Riboflavin C17H20N4O6 + 0.215792 L-Serine + 0.004338 Sulfate + 0.000223 5,6,7,8-Tetrahydrofolate + 0.000223 Thiamine diphosphate + 0.253687 L-Threonine + 0.056843 L-Tryptophan + 0.137896 L-Tyrosine + 0.1 Undecaprenyl-diphospho-N-acetylmuramoyl-(N-acetylglucosamine)-L-ala-D-glu-meso-2,6-diaminopimeloyl-D-ala-D-ala + 0.144104 UTP + 0.423162 L-Valine + 0.000341 Zinc => 53.95 ADP + 53.95 H+ + 53.9457 Phosphate + 0.773903 Diphosphate